AGORA2 Klebsiella pneumoniae subsp pneumoniae KPNIH20: O-glycan degradation
Organism: Klebsiella pneumoniae subsp pneumoniae KPNIH20
5 reactions and 7 genes.
Reactions are grouped by the subsystem they have in other AGORA2 strains.

- CMP-N-acetyl-beta-neuraminate(2-) + ganglioside GM1 <=> CMP + GD1b + proton in the cytoplasm. GD1b synthase, encoded by WP_004151341.1 or KPNIH20_RS23305.
- N-Acetyl-D-galactosaminyl-1,4-beta-N-acetylneuraminyl-2,3-alpha-D- galactosyl-1,4-beta-D-glucosylceramide + CMP-N-acetyl-beta-neuraminate(2-) <=> CMP + GD2 + proton in the cytoplasm. GD2 synthase, encoded by KPNIH20_RS23305 or WP_004151341.1.
- CMP-N-acetyl-beta-neuraminate(2-) + GT1a <=> CMP + GQ1 + proton in the cytoplasm. GQ1 synthase, encoded by WP_004151341.1 or KPNIH20_RS23305.
- CMP-N-acetyl-beta-neuraminate(2-) + N-acetylneuraminosyl-D-galactosyl-N-acetyl-D-galactosaminyl-(N-acetylneuraminosyl)-D-galactosyl-D-glucosylceramide dianion <=> CMP + GT1b + proton in the cytoplasm. GT1b synthase, encoded by WP_004151341.1 or KPNIH20_RS23305.
- GT1b + Water => N-acetylneuraminate + GD1b in the cytoplasm. Sialidase, Cytosol (Neu2), encoded by KPNIH20_RS11355 or WP_004151964.1 or WP_002912825.1 or KPNIH20_RS18055 or KPNIH20_RS19430.